One subsystem of output_orthofinder_from_LF82 (PaulineGHG/aucomana), a genome-scale metabolic model of an organism or community that the file does not name: 4 reactions and 8 genes.

1. Ketol-acid reductoisomerase
   H+ + (S)-2-aceto-2-hydroxybutanoate + NADPH -> (R)-2,3-dihydroxy-3-methylpentanoate + NADP+  (cytosol)
   Genes: UTI89_C4330

2. 2,3-Dihydroxy-3-methylvalerate dehydratase
   (R)-2,3-dihydroxy-3-methylpentanoate -> H2O + (3S)-3-methyl-2-oxopentanoate  (cytosol)
   Genes: UTI89_C4327

3. Branched-chain-amino-acid aminotransferase
   L-isoleucine + 2-oxoglutarate <-> L-glutamate + (3S)-3-methyl-2-oxopentanoate  (cytosol)
   Genes: UTI89_C4326

4. L-serine dehydratase 2
   L-threonine -> (2Z)-2-aminobut-2-enoate + H2O + H+  (cytosol)
   Genes: (UTI89_C4328) or (UTI89_C3168) or (UTI89_C3547) or (UTI89_C3552) or (UTI89_C2010)

Genes: UTI89_C4330, UTI89_C4326, UTI89_C4327, UTI89_C4328, UTI89_C3168, UTI89_C3547, UTI89_C3552, UTI89_C2010

Subsystem: L-isoleucine biosynthesis I (from threonine)